One subsystem of Lactobacillus acetotolerans strain UBA4886 (Tjmoutinho/Lactobacillus), a genome-scale metabolic model of Lactobacillus acetotolerans: 4 reactions and 2 genes.
The model file names no subsystems; reactions are grouped by the subsystem or pathway that their identifiers have in BiGG, VMH, KEGG or MetaCyc, so a group may be only a fragment of its pathway.

1. rxn04779, EC 3.5.4.-
   H2O + H+ + Cyromazine <-> NH3 + N-Cyclopropylammeline  (cytosol)
   Genes: 1600_._16_._peg_._1287

2. rxn04780, EC 3.5.4.-
   H2O + H+ + N-Cyclopropylammeline <-> NH3 + N-Cyclopropylammelide  (cytosol)
   Genes: 1600_._16_._peg_._1287

3. rxn04781, EC 3.5.4.-
   H2O + H+ + N-Cyclopropylammelide <-> Cyanuric acid + Cyclopropylamine  (cytosol)
   Genes: 1600_._16_._peg_._1287

4. biuret amidohydrolase, EC 3.5.1.84
   H2O + Biuret <-> NH3 + Allophanate  (cytosol)
   Genes: 1600_._16_._peg_._282

Genes: 1600_._16_._peg_._1287, 1600_._16_._peg_._282

Subsystem: Atrazine degradation